Methylglyoxal Metabolism in Marmoricola scoriae DSM 22127
Subsystem of EMBL GEMs Marmoricola scoriae DSM 22127, a genome-scale metabolic model of Marmoricola scoriae DSM 22127. It holds 4 reactions and 7 genes.
The model file names no subsystems; reactions are grouped by the subsystem or pathway that their identifiers have in BiGG, VMH, KEGG or MetaCyc, so a group may be only a fragment of its pathway.

reaction | equation | compartment | EC | gene rule | PMID
MGSA: Methylglyoxal synthase | Dihydroxyacetone phosphate -> Methylglyoxal + Phosphate | cytosol | 4.2.3.3 | WP_091731777.1 (can also be spontaneous) | -
ALR2: Aldose reductase (methylglyoxal) | H+ + Methylglyoxal + NADPH -> Acetol + NADP+ | cytosol | 1.1.1.- | WP_091726680.1 or WP_091730775.1 or WP_091731637.1 | -
LGTHL: Lactoylglutathione lyase | Reduced glutathione + Methylglyoxal -> (R)-S-Lactoylglutathione | cytosol | 4.4.1.5 | WP_091731028.1 | -
GLYOX: Hydroxyacylglutathione hydrolase | H2O + (R)-S-Lactoylglutathione -> Reduced glutathione + H+ + D-Lactate | cytosol | 3.1.2.6 | WP_091726181.1 or WP_091729236.1 | -